Amino sugar and nucleotide sugar metabolism in Listeria monocytogenes serotype 4a (strain HCC23)
Subsystem of Path2Models BMID000000141472, a genome-scale metabolic model of Listeria monocytogenes serotype 4a (strain HCC23). It holds 31 reactions and 61 genes.
The model assigns no subsystems; reactions are grouped by the KEGG pathway of their KEGG reaction, so a group may be only a fragment of its pathway. Arrows are two-way because the pipeline did not curate directions.

reaction | equation | compartment | EC | gene rule | PMID
D-mannose 6-phosphate 1,6-phosphomutase | alpha-D-mannose 1-phosphate(2-) <-> D-mannopyranose 6-phosphate(2-) | intracellular | 5.4.2.8 | LMHCC_1763 or MetaCyc_GIW4_700_MONOMER | -
Protein-N(pai)-phosphohistidine:sugar N(pai)-phosphotransferase | 2 H(+) + D-mannopyranose 6-phosphate(2-) + Protein histidine <-> D-mannopyranose + Protein N(pi)-phospho-L-histidine | intracellular | 2.7.1.69 | LMHCC_0558 or LMHCC_0559 or LMHCC_0560 or LMHCC_0563 or LMHCC_1850 or LMHCC_1851 or LMHCC_1852 or LMHCC_1853 or LMHCC_2530 or LMHCC_2531 or LMHCC_2532 or LMHCC_2640 or LMHCC_2641 or LMHCC_2642 or LMHCC_2643 | -
Protein-N(pai)-phosphohistidine:sugar N(pai)-phosphotransferase | 2 H(+) + alpha-D-glucose 6-phosphate(2-) + Protein histidine <-> D-glucopyranose + Protein N(pi)-phospho-L-histidine | intracellular | 2.7.1.69 | LMHCC_1604 | -
Protein-N(pai)-phosphohistidine:sugar N(pai)-phosphotransferase | 2 H(+) + N-acetyl-beta-muramate 6-phosphate + Protein histidine <-> N-acetylmuramate + Protein N(pi)-phospho-L-histidine | intracellular | 2.7.1.69 | LMHCC_1604 | -
ATP:D-mannose 6-phosphotransferase | H(+) + D-mannopyranose 6-phosphate(2-) + ADP <-> D-mannopyranose + ATP | intracellular | 2.7.1.1, 2.7.1.7 | LMHCC_0558 or LMHCC_0559 or LMHCC_0560 or LMHCC_0563 or LMHCC_1850 or LMHCC_1851 or LMHCC_1852 or LMHCC_1853 or LMHCC_2530 or LMHCC_2531 or LMHCC_2532 or LMHCC_2640 or LMHCC_2641 or LMHCC_2642 or LMHCC_2643 | -
D-mannose-6-phosphate aldose-ketose-isomerase | beta-D-fructofuranose 6-phosphate(2-) <-> D-mannopyranose 6-phosphate(2-) | intracellular | 5.3.1.8 | LMHCC_0436 or MetaCyc_GIW4_414_MONOMER or MetaCyc_GIW4_452_MONOMER | -
UDP-glucose 4-epimerase | UDP-D-glucose(2-) <-> UDP-alpha-D-galactose | intracellular | 5.1.3.2 | LMHCC_0123 or MetaCyc_GIW4_119_MONOMER | -
UDP-glucose:alpha-D-galactose-1-phosphate uridylyltransferase | alpha-D-galactose 1-phosphate(2-) + UDP-D-glucose(2-) <-> alpha-D-glucose 1-phosphate(2-) + UDP-alpha-D-galactose | intracellular | 2.7.7.12 | - | -
alpha-D-Glucose 1-phosphate 1,6-phosphomutase | alpha-D-glucose 6-phosphate(2-) <-> alpha-D-glucose 1-phosphate(2-) | intracellular | 5.4.2.10, 5.4.2.2, 5.4.2.5, 5.4.2.6, 5.4.2.8 | LMHCC_0125 or MetaCyc_GIW4_700_MONOMER or MetaCyc_GIW4_121_MONOMER or MetaCyc_GIW4_1798_MONOMER | -
UTP:alpha-D-glucose-1-phosphate uridylyltransferase | H(+) + diphosphate(3-) + UDP-D-glucose(2-) <-> H(+) + UTP (3-) + alpha-D-glucose 1-phosphate(2-) | intracellular | 2.7.7.9 | LMHCC_1549 or MetaCyc_GIW4_1582_MONOMER | -
UTP:N-acetyl-alpha-D-glucosamine-1-phosphate uridylyltransferase | H(+) + diphosphate(3-) + UDP-N-acetyl-alpha-D-glucosamine(2-) <-> H(+) + UTP (3-) + N-acetyl-alpha-D-glucosamine 1-phosphate(2-) | intracellular | 2.7.7.23 | LMHCC_2445 or MetaCyc_GIW4_2490_MONOMER | -
Acetyl-CoA:D-glucosamine-1-phosphate N-acetyltransferase | H(+) + CoA + N-acetyl-alpha-D-glucosamine 1-phosphate(2-) <-> acetyl-CoA(4-) + alpha-D-glucosamine 1-phosphate(1-) | intracellular | 2.3.1.157 | LMHCC_2445 or MetaCyc_GIW4_2490_MONOMER | -
acetyl-CoA:D-glucosamine-6-phosphate N-acetyltransferase | H(+) + CoA + N-acetyl-D-glucosamine 6-phosphate <-> acetyl-CoA(4-) + 2-ammonio-2-deoxy-D-glucopyranose 6-phosphate(1-) | intracellular | 2.3.1.4 | LMHCC_0438 or LMHCC_1666 | -
L-glutamine:D-fructose-6-phosphate isomerase (deaminating) | L-glutamine zwitterion + beta-D-fructofuranose 6-phosphate(2-) <-> 2-ammonio-2-deoxy-D-glucopyranose 6-phosphate(1-) + L-glutamate | intracellular | 2.6.1.16 | LMHCC_1896 or LMHCC_0247 or LMHCC_1665 or LMHCC_2793 or MetaCyc_GIW4_1931_MONOMER | -
D-glucosamine-6-phosphate aminohydrolase (ketol isomerizing) | H2O + 2-ammonio-2-deoxy-D-glucopyranose 6-phosphate(1-) <-> NH4(+) + beta-D-fructofuranose 6-phosphate(2-) | intracellular | 3.5.99.6 | LMHCC_0247 or LMHCC_1665 or LMHCC_2793 or LMHCC_1896 or MetaCyc_GIW4_1784_MONOMER or MetaCyc_GIW4_261_MONOMER or MetaCyc_GIW4_1696_MONOMER | -
alpha-D-Glucose 6-phosphate ketol-isomerase | beta-D-fructofuranose 6-phosphate(2-) <-> alpha-D-glucose 6-phosphate(2-) | intracellular | 5.3.1.9 | LMHCC_0232 or MetaCyc_GIW4_228_MONOMER | -
ATP:alpha-D-glucose 6-phosphotransferase | H(+) + alpha-D-glucose 6-phosphate(2-) + ADP <-> ATP + alpha-D-glucose | intracellular | 2.7.1.1, 2.7.1.2 | LMHCC_1232 | -
Polyphosphate:D-glucose 6-phosphotransferase | an oligophosphate + alpha-D-glucose <-> an oligophosphate + alpha-D-glucose 6-phosphate(2-) | intracellular | 2.7.1.63 | LMHCC_1232 | -
ATP:D-fructose 6-phosphotransferase | H(+) + ADP + beta-D-fructofuranose 6-phosphate(2-) <-> beta-D-fructofuranose + ATP | intracellular | 2.7.1.1, 2.7.1.4 | LMHCC_1814 or MetaCyc_GIW4_1849_MONOMER | -
N-Acetyl-D-glucosamine-6-phosphate amidohydrolase | H2O + N-acetyl-D-glucosamine 6-phosphate <-> acetate + 2-ammonio-2-deoxy-D-glucopyranose 6-phosphate(1-) | intracellular | 3.5.1.25 | LMHCC_0438 or LMHCC_1666 or MetaCyc_GIW4_454_MONOMER or MetaCyc_GIW4_1697_MONOMER | -
D-Glucosamine 1-phosphate 1,6-phosphomutase | alpha-D-glucosamine 1-phosphate(1-) <-> 2-ammonio-2-deoxy-D-glucopyranose 6-phosphate(1-) | intracellular | 5.4.2.10, 5.4.2.2 | LMHCC_0428 or MetaCyc_GIW4_444_MONOMER | -
UDP-N-acetyl-D-glucosamine 2-epimerase | H2O + UDP-N-acetyl-alpha-D-glucosamine(2-) <-> H(+) + UDP + N-acetyl-alpha-D-mannosamine | intracellular | 3.2.1.-, 3.2.1.183, 5.1.3.14 | LMHCC_0060 | -
ATP:N-acyl-D-mannosamine 6-phosphotransferase | H(+) + N-acetyl-D-mannosamine-6-phosphate + ADP <-> ATP + N-acetyl-alpha-D-mannosamine | intracellular | 2.7.1.59, 2.7.1.60 | MetaCyc_GIW4_2678_MONOMER | -
UDP-N-acetyl-D-glucosamine 2-epimerase | UDP-N-acetyl-alpha-D-glucosamine(2-) <-> UDP-N-acetyl-alpha-D-mannosamine | intracellular | 5.1.3.14 | LMHCC_0060 or MetaCyc_GIW4_57_MONOMER | -
Phosphoenolpyruvate:UDP-N-acetyl-D-glucosamine 1-carboxyvinyl-transferase | UDP-N-acetyl-alpha-D-glucosamine(2-) + phosphoenolpyruvate <-> UDP-N-acetyl-3-O-(1-carboxylatovinyl)-alpha-D-glucosamine + phosphate | intracellular | 2.5.1.7 | LMHCC_0046 or LMHCC_0072 or MetaCyc_GIW4_43_MONOMER or MetaCyc_GIW4_69_MONOMER | -
UDP-N-acetylmuramate:NADP+ oxidoreductase | H(+) + NADH(2-) + UDP-N-acetyl-3-O-(1-carboxylatovinyl)-alpha-D-glucosamine <-> UDP-N-acetyl-alpha-D-muramate + NAD(+) | intracellular | 1.1.1.158 | LMHCC_1148 | -
UDP-N-acetylmuramate:NADP+ oxidoreductase | H(+) + UDP-N-acetyl-3-O-(1-carboxylatovinyl)-alpha-D-glucosamine + NADPH <-> NADP(+) + UDP-N-acetyl-alpha-D-muramate | intracellular | 1.1.1.158 | LMHCC_1148 or MetaCyc_GIW4_1184_MONOMER | -
N-Acetyl-D-glucosamine 6-phosphate 2-epimerase | N-acetyl-D-glucosamine 6-phosphate <-> N-acetyl-D-mannosamine-6-phosphate | intracellular | 5.1.3.9 | LMHCC_2724 or MetaCyc_GIW4_2771_MONOMER | -
GTP:alpha-D-mannose-1-phosphate guanylyltransferase | H(+) + GTP + alpha-D-mannose 1-phosphate(2-) <-> diphosphate(3-) + GDP-alpha-D-mannose | intracellular | 2.7.7.13 | MetaCyc_GIW4_2490_MONOMER | -
[1,4-(N-Acetyl-beta-D-glucosaminyl)]n glycanohydrolase | H2O + chitin <-> N-acetyl-D-glucosaminide + chitin | intracellular | 3.2.1.14 | LMHCC_2522 | -
D-Mannitol:NAD+ 2-oxidoreductase | H2O + chitin <-> N-acetyl-D-glucosamine + chitin | intracellular | 3.2.1.14 | LMHCC_2522 | -